One subsystem of filtered-Reactions.tbl (DriesClose/Validation-PaRMMoSaHN), a genome-scale metabolic model of an organism or community that the file does not name: 4 reactions and 3 genes.

- PRPP + Adenine => H+ + AMP + PPi in the cytosol. AMP:diphosphate phospho-D-ribosyltransferase (EC 2.4.2.8), encoded by OCPOBL_10820 or OCPOBL_27605.
- PRPP + Guanine => H+ + PPi + GMP in the cytosol. GMP:diphosphate 5-phospho-alpha-D-ribosyltransferase (EC 2.4.2.22), encoded by OCPOBL_10820 or OCPOBL_27605 or OCPOBL_27870.
- PRPP + 5-Amino-4-imidazolecarboxyamide => H+ + PPi + AICAR in the cytosol. 1-(5'-Phosphoribosyl)-5-amino-4-imidazolecarboxamide:pyrophosphate phosphoribosyltransferase (EC 2.4.2.7), encoded by OCPOBL_10820.
- H+ + PPi + AICAR <=> PRPP + C04051 in the cytosol. adenine phosphoribosyltransferase (EC 2.4.2.7), encoded by OCPOBL_10820.

Genes: OCPOBL_10820, OCPOBL_27605, OCPOBL_27870

Subsystem: (aminomethyl)phosphonate degradation